One subsystem of 1834196.0 (lanl/friendlyNets), a genome-scale metabolic model of Lachnoclostridium sp. YL32: 3 reactions and 4 genes.
The model file names no subsystems; reactions are grouped by the subsystem or pathway that their identifiers have in BiGG, VMH, KEGG or MetaCyc, so a group may be only a fragment of its pathway.

- L-Alanine <-> D-Alanine in the cytosol. alanine racemase (EC 5.1.1.1), encoded by WP_065551546.1 or WP_236945721.1.
- D-Alanine + 2-Oxoglutarate <-> D-Glutamate + Pyruvate in the cytosol. D-Alanine:2-oxoglutarate aminotransferase (EC 2.6.1.21), encoded by WP_022203213.1.
- ATP + 2 D-Alanine -> ADP + Phosphate + H+ + Ala-Ala in the cytosol. D-AlanineD-Alanine ligase (ADP-forming) (EC 6.3.2.4), encoded by WP_065548642.1.

Genes: WP_022203213.1, WP_065551546.1, WP_236945721.1, WP_065548642.1

Subsystem: D-Alanine metabolism